One subsystem of blankName (QuantitativeBiology/ai-hackathon-humangem), a genome-scale metabolic model of Homo sapiens: 57 reactions and 3 genes.

1. Acetyl-CoA:carnitine O-acetyltransferase, EC 2.3.1.21
   CoA + O-acetylcarnitine <=> acetyl-CoA + L-carnitine  (cytosol)
   Genes: CPT1A or CPT1C or CPT1B
   Evidence: PMID 14598172, 2351134, 6361812, 8132483

2. MAR00159, EC 2.3.1.21
   butyryl-CoA + L-carnitine <=> CoA + O-butanoylcarnitine  (cytosol)
   Genes: CPT1A or CPT1C or CPT1B
   Evidence: PMID 12133002, 4475632, 5810070

3. MAR02594, EC 2.3.1.21
   CoA + O-propanoylcarnitine <=> L-carnitine + propanoyl-CoA  (cytosol)
   Genes: CPT1A or CPT1C or CPT1B
   Evidence: PMID 12133002, 4475632, 5810070

4. palmitoyl-CoA:L-carnitine O-palmitoyltransferase, EC 2.3.1.21
   CoA + malonyl-carnitine <=> L-carnitine + malonyl-CoA  (cytosol)
   Genes: CPT1A or CPT1C or CPT1B
   Evidence: PMID 1735445, 1988962, 2355017, 6361812, 7892212

5. MAR02602, EC 2.3.1.21
   CoA + dodecanoylcarnitine <=> lauroyl-CoA + L-carnitine  (cytosol)
   Genes: CPT1A or CPT1C or CPT1B
   Evidence: PMID 12828998, 9498103, 3955080

6. MAR02605, EC 2.3.1.21
   CoA + tridecanoylcarnitine <=> L-carnitine + tridecanoyl-CoA  (cytosol)
   Genes: CPT1A or CPT1C or CPT1B

7. MAR02608, EC 2.3.1.21
   CoA + tetradecanoylcarnitine <=> L-carnitine + myristoyl-CoA  (cytosol)
   Genes: CPT1A or CPT1C or CPT1B

8. MAR02611, EC 2.3.1.21
   (9E)-tetradecenoyl-CoA + L-carnitine <=> CoA + tetradecenoylcarnitine(5)  (cytosol)
   Genes: CPT1A or CPT1C or CPT1B

9. MAR02614, EC 2.3.1.21
   (7Z)-tetradecenoyl-CoA + L-carnitine <=> CoA + tetradecenoylcarnitine(7)  (cytosol)
   Genes: CPT1A or CPT1C or CPT1B

10. MAR02620, EC 2.3.1.21
   5-tetradecenoyl-CoA + L-carnitine <=> CoA + tetradecenoylcarnitine(9)  (cytosol)
   Genes: CPT1A or CPT1C or CPT1B

11. MAR02623, EC 2.3.1.21
   CoA + pentadecanoylcarnitine <=> L-carnitine + pentadecanoyl-CoA  (cytosol)
   Genes: CPT1A or CPT1C or CPT1B

12. palmitoyl-CoA:L-carnitine O-palmitoyltransferase, EC 2.3.1.21
   CoA + L-palmitoylcarnitine <=> L-carnitine + palmitoyl-CoA  (cytosol)
   Genes: CPT1A or CPT1C or CPT1B
   Evidence: PMID 1735445, 1988962, 2355017, 6361812, 7892212, 14517221, 9691089, 11790793, 14711372, 11356169, 9344464

13. MAR02633, EC 2.3.1.21
   7-hexadecenoyl-CoA + L-carnitine <=> CoA + hexadecenoylcarnitine(9)  (cytosol)
   Genes: CPT1A or CPT1C or CPT1B

14. palmitoyl-CoA:L-carnitine O-palmitoyltransferase, EC 2.3.1.21
   CoA + palmitoleoyl-carnitine <=> L-carnitine + palmitoleoyl-CoA  (cytosol)
   Genes: CPT1A or CPT1C or CPT1B
   Evidence: PMID 1735445, 1988962, 2355017, 6361812, 7892212

15. MAR02642, EC 2.3.1.21
   CoA + heptadecanoylcarnitine <=> heptadecanoyl-CoA + L-carnitine  (cytosol)
   Genes: CPT1A or CPT1C or CPT1B

16. MAR02648, EC 2.3.1.21
   (10Z)-heptadecenoyl-CoA + L-carnitine <=> CoA + heptadecenoylcarnitine(7)  (cytosol)
   Genes: CPT1A or CPT1C or CPT1B

17. MAR02651, EC 2.3.1.21
   9-heptadecenoyl-CoA + L-carnitine <=> CoA + heptadecenoylcarnitine(8)  (cytosol)
   Genes: CPT1A or CPT1C or CPT1B

18. MAR02654, EC 2.3.1.21
   CoA + stearoylcarnitine <=> L-carnitine + stearoyl-CoA  (cytosol)
   Genes: CPT1A or CPT1C or CPT1B

19. MAR02657, EC 2.3.1.21
   (13Z)-octadecenoyl-CoA + L-carnitine <=> CoA + octadecenoylcarnitine(5)  (cytosol)
   Genes: CPT1A or CPT1C or CPT1B

20. MAR02660, EC 2.3.1.21
   CoA + octadecenoylcarnitine(7) <=> cis-vaccenoyl-CoA + L-carnitine  (cytosol)
   Genes: CPT1A or CPT1C or CPT1B

21. MAR02663, EC 2.3.1.21
   CoA + L-oleoylcarnitine <=> L-carnitine + oleoyl-CoA  (cytosol)
   Genes: CPT1A or CPT1C or CPT1B
   Evidence: PMID 1735445, 1988962, 2355017, 6361812, 7892212

22. MAR02666, EC 2.3.1.21
   (9E)-octadecenoyl-CoA + L-carnitine <=> (9E)-octadecenoylcarnitine + CoA  (cytosol)
   Genes: CPT1A or CPT1C or CPT1B

23. MAR02669, EC 2.3.1.21
   (7Z)-octadecenoyl-CoA + L-carnitine <=> CoA + octadecenoylcarnitine(11)  (cytosol)
   Genes: CPT1A or CPT1C or CPT1B

24. MAR02672, EC 2.3.1.21
   (6Z,9Z)-octadecadienoyl-CoA + L-carnitine <=> (6Z,9Z)-octadecadienoylcarnitine + CoA  (cytosol)
   Genes: CPT1A or CPT1C or CPT1B

25. MAR02675, EC 2.3.1.21
   CoA + nonadecanoylcarnitine <=> L-carnitine + nonadecanoyl-CoA  (cytosol)
   Genes: CPT1A or CPT1C or CPT1B

26. MAR02678, EC 2.3.1.21
   CoA + eicosanoylcarnitine <=> eicosanoyl-CoA + L-carnitine  (cytosol)
   Genes: CPT1A or CPT1C or CPT1B

27. MAR02681, EC 2.3.1.21
   (13Z)-eicosenoyl-CoA + L-carnitine <=> CoA + eicosenoylcarnitine(7)  (cytosol)
   Genes: CPT1A or CPT1C or CPT1B

28. MAR02684, EC 2.3.1.21
   (11Z)-eicosenoyl-CoA + L-carnitine <=> CoA + eicosenoylcarnitine(9)  (cytosol)
   Genes: CPT1A or CPT1C or CPT1B

29. MAR02687, EC 2.3.1.21
   9-eicosenoyl-CoA + L-carnitine <=> CoA + eicosenoylcarnitine(11)  (cytosol)
   Genes: CPT1A or CPT1C or CPT1B

30. MAR02690, EC 2.3.1.21
   (8Z,11Z)-eicosadienoyl-CoA + L-carnitine <=> (8Z,11Z)-eicosadienoylcarnitine + CoA  (cytosol)
   Genes: CPT1A or CPT1C or CPT1B

31. MAR02693, EC 2.3.1.21
   (5Z,8Z,11Z)-eicosatrienoyl-CoA + L-carnitine <=> (5Z,8Z,11Z)-eicosatrienoylcarnitine + CoA  (cytosol)
   Genes: CPT1A or CPT1C or CPT1B

32. MAR02699, EC 2.3.1.21
   CoA + heneicosanoylcarnitine <=> heneicosanoyl-CoA + L-carnitine  (cytosol)
   Genes: CPT1A or CPT1C or CPT1B

33. MAR02702, EC 2.3.1.21
   CoA + docosanoylcarnitine <=> docosanoyl-CoA + L-carnitine  (cytosol)
   Genes: CPT1A or CPT1C or CPT1B

34. MAR02705, EC 2.3.1.21
   (13Z)-docosenoyl-CoA + L-carnitine <=> CoA + docosenoylcarnitine  (cytosol)
   Genes: CPT1A or CPT1C or CPT1B

35. MAR02708, EC 2.3.1.21
   (11Z)-docosenoyl-CoA + L-carnitine <=> CoA + docosenoylcarnitine(11)  (cytosol)
   Genes: CPT1A or CPT1C or CPT1B

36. MAR02711, EC 2.3.1.21
   CoA + octadecatrienoylcarnitine <=> L-carnitine + linolenoyl-CoA  (cytosol)
   Genes: CPT1A or CPT1C or CPT1B

37. MAR02714, EC 2.3.1.21
   (6Z,9Z,12Z,15Z)-octadecatetraenoyl-CoA + L-carnitine <=> (6Z,9Z,12Z,15Z)-octadecatetraenoylcarnitine + CoA  (cytosol)
   Genes: CPT1A or CPT1C or CPT1B

38. MAR02717, EC 2.3.1.21
   (8Z,11Z,14Z,17Z)-eicosatetraenoyl-CoA + L-carnitine <=> (8Z,11Z,14Z,17Z)-eicosatetraenoylcarnitine + CoA  (cytosol)
   Genes: CPT1A or CPT1C or CPT1B

39. MAR02720, EC 2.3.1.21
   (5Z,8Z,11Z,14Z,17Z)-eicosapentaenoyl-CoA + L-carnitine <=> (5Z,8Z,11Z,14Z,17Z)-eicosapentaenoylcarnitine + CoA  (cytosol)
   Genes: CPT1A or CPT1C or CPT1B

40. MAR02726, EC 2.3.1.21
   (7Z,10Z,13Z,16Z,19Z)-docosapentaenoyl-CoA + L-carnitine <=> (7Z,10Z,13Z,16Z,19Z)-docosapentaenoylcarnitine + CoA  (cytosol)
   Genes: CPT1A or CPT1C or CPT1B

41. MAR02730, EC 2.3.1.21
   (4Z,7Z,10Z,13Z,16Z,19Z)-docosahexaenoyl-CoA + L-carnitine <=> CoA + docosahexaenoylcarnitine  (cytosol)
   Genes: CPT1A or CPT1C or CPT1B

42. MAR02733, EC 2.3.1.21
   (11Z,14Z,17Z)-eicosatrienoyl-CoA + L-carnitine <=> (11Z,14Z,17Z)-eicosatrienoylcarnitine + CoA  (cytosol)
   Genes: CPT1A or CPT1C or CPT1B

43. MAR02736, EC 2.3.1.21
   13,16,19-docosatrienoyl-CoA + L-carnitine <=> 13,16,19-docosatrienoylcarnitine + CoA  (cytosol)
   Genes: CPT1A or CPT1C or CPT1B

44. MAR02739, EC 2.3.1.21
   10,13,16,19-docosatetraenoyl-CoA + L-carnitine <=> 10,13,16,19-docosatetraenoylcarnitine + CoA  (cytosol)
   Genes: CPT1A or CPT1C or CPT1B

45. palmitoyl-CoA:L-carnitine O-palmitoyltransferase, EC 2.3.1.21
   CoA + linoleic-carnitine <=> L-carnitine + linoleoyl-CoA  (cytosol)
   Genes: CPT1A or CPT1C or CPT1B
   Evidence: PMID 1735445, 1988962, 2355017, 6361812, 7892212

46. MAR02746, EC 2.3.1.21
   CoA + gamma-linolenoylcarnitine <=> gamma-linolenoyl-CoA + L-carnitine  (cytosol)
   Genes: CPT1A or CPT1C or CPT1B

47. MAR02752, EC 2.3.1.21
   CoA + eicosatrienoylcarnitine <=> dihomo-gamma-linolenoyl-CoA + L-carnitine  (cytosol)
   Genes: CPT1A or CPT1C or CPT1B

48. palmitoyl-CoA:L-carnitine O-palmitoyltransferase, EC 2.3.1.21
   arachidonyl-carnitine + CoA <=> arachidonyl-CoA + L-carnitine  (cytosol)
   Genes: CPT1A or CPT1C or CPT1B
   Evidence: PMID 1735445, 1988962, 2355017, 6361812, 7892212

49. MAR02759, EC 2.3.1.21
   (7Z,10Z,13Z,16Z)-docosatetraenoyl-CoA + L-carnitine <=> CoA + ocosatetraenoylcarnitine  (cytosol)
   Genes: CPT1A or CPT1C or CPT1B

50. MAR02762, EC 2.3.1.21
   (4Z,7Z,10Z,13Z,16Z)-docosapentaenoyl-CoA + L-carnitine <=> (4Z,7Z,10Z,13Z,16Z)-docosapentaenoylcarnitine + CoA  (cytosol)
   Genes: CPT1A or CPT1C or CPT1B

51. MAR02768, EC 2.3.1.21
   (11Z,14Z)-eicosadienoyl-CoA + L-carnitine <=> CoA + eicosadienoylcarnitine  (cytosol)
   Genes: CPT1A or CPT1C or CPT1B

52. MAR02771, EC 2.3.1.21
   (13Z,16Z)-docosadienoyl-CoA + L-carnitine <=> (13Z,16Z)-docosadienoylcarnitine + CoA + H+  (cytosol)
   Genes: CPT1A or CPT1C or CPT1B

53. MAR02774, EC 2.3.1.21
   10,13,16-docosatrienoyl-CoA + L-carnitine <=> 10,13,16-docosatrienoylcarnitine + CoA  (cytosol)
   Genes: CPT1A or CPT1C or CPT1B

54. MAR02877, EC 2.3.1.21
   12,15,18,21-tetracosatetraenoyl-CoA + L-carnitine <=> 12,15,18,21-tetracosatetraenoylcarnitine + CoA  (cytosol)
   Genes: CPT1A or CPT1C or CPT1B

55. Octanoyl-CoA:L-carnitine O-octanoyltransferase, EC 2.3.1.21
   CoA + L-octanoylcarnitine <=> L-carnitine + octanoyl-CoA  (cytosol)
   Genes: CPT1A or CPT1C or CPT1B
   Evidence: PMID 1735445, 1988962, 2355017, 6361812, 7892212

56. MAR03521
   4(R),8-dimethyl-nonanoyl-CoA + L-carnitine <=> 4,8-dimethylnonanoylcarnitine + CoA  (cytosol)

57. MAR08419
   2(S),6-dimethyl-heptanoyl-CoA + L-carnitine <=> 2,6-dimethylheptanoyl-carnitine + CoA  (cytosol)

Genes: CPT1A, CPT1C, CPT1B

Subsystem: Carnitine shuttle (cytosolic)